One subsystem of 1358.0 (lanl/friendlyNets), a genome-scale metabolic model of Lactococcus lactis: 3 reactions.
The model file names no subsystems; reactions are grouped by the subsystem or pathway that their identifiers have in BiGG, VMH, KEGG or MetaCyc, so a group may be only a fragment of its pathway.

reaction | equation | compartment | EC | gene rule | PMID
RXN-9277 | NADPH + O2 + H+ + 3-Octaprenyl-4-hydroxybenzoate -> 3,4-dihydroxy-5-all-trans-octaprenylbenzoate + H2O + NADP | cytosol | 1.14.13.- | - | -
3-octaprenyl-4,5-dihydroxybenzoate methyltransferase | S-Adenosyl-L-methionine + 3,4-dihydroxy-5-all-trans-octaprenylbenzoate -> S-Adenosyl-homocysteine + H+ + 3-(3,7,11,15,19,23-octamethyltetracosa-2,6,10,14,18,22-hexaenyl) -4-hydroxy-5-methoxy-benzoic acid | cytosol | 2.1.1.114 | - | -
RXN-9283 | 3-(3,7,11,15,19,23-octamethyltetracosa-2,6,10,14,18,22-hexaenyl) -4-hydroxy-5-methoxy-benzoic acid + H+ -> CO2 + 2-Octaprenyl-6-methoxyphenol | cytosol | 4.1.1.- | - | -

Subsystem: ubiquinol-8 biosynthesis (eukaryotic)